Pathway: Fatty acid degradation - Mycobacterium sp. VKM Ac-1817D
KEGG pathway myv00071
Organism: Mycobacterium sp. VKM Ac-1817D (Prokaryotes > Bacteria > Actinomycetota > Mycobacterium)
Genes are placed on KEGG's reference pathway by orthology. The organism may not use every step.
Class: Metabolism > Lipid metabolism

beta-Oxidation (module M00087, complete in this genome):
1) Palmitoyl-CoA => trans-Hexadec-2-enoyl-CoA. Palmitoyl-CoA + FAD <=> trans-Hexadec-2-enoyl-CoA + FADH2 (R01279, EC 1.3.3.6, 1.3.8.7, 1.3.8.8). Catalysed by acyl-CoA oxidase: G155_19035; acyl-CoA dehydrogenase: G155_00435, G155_10170, G155_24320, G155_11885, G155_20670, G155_01865, G155_04155, G155_09760, G155_20705, G155_20725, G155_23375, G155_10110, G155_01815, G155_06685, G155_02650; long-chain-acyl-CoA dehydrogenase: G155_22565, G155_12820.
2) trans-Hexadec-2-enoyl-CoA <=> (S)-3-Hydroxyhexadecanoyl-CoA. (S)-3-Hydroxyhexadecanoyl-CoA <=> trans-Hexadec-2-enoyl-CoA + H2O (R04738, EC 4.2.1.17). Catalysed by enoyl-CoA hydratase: G155_22985, G155_20175, G155_14235, G155_11180; 3-hydroxyacyl-CoA dehydrogenase / enoyl-CoA hydratase / 3-hydroxybutyryl-CoA epimerase: G155_05695.
3) (S)-3-Hydroxyhexadecanoyl-CoA <=> 3-Oxopalmitoyl-CoA. (S)-3-Hydroxyhexadecanoyl-CoA + NAD+ <=> 3-Oxopalmitoyl-CoA + NADH + H+ (R04737, EC 1.1.1.35). Catalysed by 3-hydroxyacyl-CoA dehydrogenase: G155_00535; 3-hydroxyacyl-CoA dehydrogenase / enoyl-CoA hydratase / 3-hydroxybutyryl-CoA epimerase: G155_05695.
4) 3-Oxopalmitoyl-CoA <=> Tetradecanoyl-CoA + Acetyl-CoA. Tetradecanoyl-CoA + Acetyl-CoA <=> CoA + 3-Oxopalmitoyl-CoA (R03991, EC 2.3.1.16). Catalysed by acetyl-CoA acyltransferase: G155_26180, G155_26270, G155_23055, G155_01880, G155_12420, G155_20710, G155_22575, G155_13635, G155_20900.
5) Tetradecanoyl-CoA => trans-Tetradec-2-enoyl-CoA. Tetradecanoyl-CoA + FAD <=> trans-Tetradec-2-enoyl-CoA + FADH2 (R03990, EC 1.3.3.6, 1.3.8.7, 1.3.8.8). Catalysed by acyl-CoA oxidase: G155_19035; acyl-CoA dehydrogenase: G155_00435, G155_10170, G155_24320, G155_11885, G155_20670, G155_01865, G155_04155, G155_09760, G155_20705, G155_20725, G155_23375, G155_10110, G155_01815, G155_06685, G155_02650; long-chain-acyl-CoA dehydrogenase: G155_22565, G155_12820.
6) trans-Tetradec-2-enoyl-CoA <=> (S)-3-Hydroxytetradecanoyl-CoA. (S)-3-Hydroxytetradecanoyl-CoA <=> trans-Tetradec-2-enoyl-CoA + H2O (R04740, EC 4.2.1.17). Catalysed by enoyl-CoA hydratase: G155_22985, G155_20175, G155_14235, G155_11180; 3-hydroxyacyl-CoA dehydrogenase / enoyl-CoA hydratase / 3-hydroxybutyryl-CoA epimerase: G155_05695.
7) (S)-3-Hydroxytetradecanoyl-CoA <=> 3-Oxotetradecanoyl-CoA. (S)-3-Hydroxytetradecanoyl-CoA + NAD+ <=> 3-Oxotetradecanoyl-CoA + NADH (R04739, EC 1.1.1.35). Catalysed by 3-hydroxyacyl-CoA dehydrogenase: G155_00535; 3-hydroxyacyl-CoA dehydrogenase / enoyl-CoA hydratase / 3-hydroxybutyryl-CoA epimerase: G155_05695.
8) 3-Oxotetradecanoyl-CoA <=> Lauroyl-CoA + Acetyl-CoA. Lauroyl-CoA + Acetyl-CoA <=> CoA + 3-Oxotetradecanoyl-CoA (R03858, EC 2.3.1.16). Catalysed by acetyl-CoA acyltransferase: G155_26180, G155_26270, G155_23055, G155_01880, G155_12420, G155_20710, G155_22575, G155_13635, G155_20900.
9) Lauroyl-CoA => 2-trans-Dodecenoyl-CoA. Lauroyl-CoA + FAD <=> 2-trans-Dodecenoyl-CoA + FADH2 (R03857, EC 1.3.3.6, 1.3.8.7, 1.3.8.8). Catalysed by acyl-CoA oxidase: G155_19035; acyl-CoA dehydrogenase: G155_00435, G155_10170, G155_24320, G155_11885, G155_20670, G155_01865, G155_04155, G155_09760, G155_20705, G155_20725, G155_23375, G155_10110, G155_01815, G155_06685, G155_02650; long-chain-acyl-CoA dehydrogenase: G155_22565, G155_12820.
10) 2-trans-Dodecenoyl-CoA <=> (S)-3-Hydroxydodecanoyl-CoA. (S)-3-Hydroxydodecanoyl-CoA <=> 2-trans-Dodecenoyl-CoA + H2O (R04170, EC 4.2.1.17). Catalysed by enoyl-CoA hydratase: G155_22985, G155_20175, G155_14235, G155_11180; 3-hydroxyacyl-CoA dehydrogenase / enoyl-CoA hydratase / 3-hydroxybutyryl-CoA epimerase: G155_05695.
11) (S)-3-Hydroxydodecanoyl-CoA <=> 3-Oxododecanoyl-CoA. (S)-3-Hydroxydodecanoyl-CoA + NAD+ <=> 3-Oxododecanoyl-CoA + NADH + H+ (R04741, EC 1.1.1.35). Catalysed by 3-hydroxyacyl-CoA dehydrogenase: G155_00535; 3-hydroxyacyl-CoA dehydrogenase / enoyl-CoA hydratase / 3-hydroxybutyryl-CoA epimerase: G155_05695.
12) 3-Oxododecanoyl-CoA <=> Decanoyl-CoA + Acetyl-CoA. Decanoyl-CoA + Acetyl-CoA <=> CoA + 3-Oxododecanoyl-CoA (R04742, EC 2.3.1.16). Catalysed by acetyl-CoA acyltransferase: G155_26180, G155_26270, G155_23055, G155_01880, G155_12420, G155_20710, G155_22575, G155_13635, G155_20900.
13) Decanoyl-CoA => trans-Dec-2-enoyl-CoA. Decanoyl-CoA + FAD <=> trans-Dec-2-enoyl-CoA + FADH2 (R04754, EC 1.3.3.6, 1.3.8.7, 1.3.8.8). Catalysed by acyl-CoA oxidase: G155_19035; acyl-CoA dehydrogenase: G155_00435, G155_10170, G155_24320, G155_11885, G155_20670, G155_01865, G155_04155, G155_09760, G155_20705, G155_20725, G155_23375, G155_10110, G155_01815, G155_06685, G155_02650; long-chain-acyl-CoA dehydrogenase: G155_22565, G155_12820.
14) trans-Dec-2-enoyl-CoA <=> (S)-Hydroxydecanoyl-CoA. (S)-Hydroxydecanoyl-CoA <=> trans-Dec-2-enoyl-CoA + H2O (R04744, EC 4.2.1.17). Catalysed by enoyl-CoA hydratase: G155_22985, G155_20175, G155_14235, G155_11180; 3-hydroxyacyl-CoA dehydrogenase / enoyl-CoA hydratase / 3-hydroxybutyryl-CoA epimerase: G155_05695.
15) (S)-Hydroxydecanoyl-CoA <=> 3-Oxodecanoyl-CoA. (S)-Hydroxydecanoyl-CoA + NAD+ <=> 3-Oxodecanoyl-CoA + NADH + H+ (R04743, EC 1.1.1.35). Catalysed by 3-hydroxyacyl-CoA dehydrogenase: G155_00535.
16) 3-Oxodecanoyl-CoA <=> Octanoyl-CoA + Acetyl-CoA. Octanoyl-CoA + Acetyl-CoA <=> CoA + 3-Oxodecanoyl-CoA (R03778, EC 2.3.1.16). Catalysed by acetyl-CoA acyltransferase: G155_26180, G155_26270, G155_23055, G155_01880, G155_12420, G155_20710, G155_22575, G155_13635, G155_20900.
17) Octanoyl-CoA => trans-Oct-2-enoyl-CoA. Octanoyl-CoA + FAD <=> trans-Oct-2-enoyl-CoA + FADH2 (R03777, EC 1.3.3.6, 1.3.8.7, 1.3.8.8). Catalysed by acyl-CoA oxidase: G155_19035; acyl-CoA dehydrogenase: G155_00435, G155_10170, G155_24320, G155_11885, G155_20670, G155_01865, G155_04155, G155_09760, G155_20705, G155_20725, G155_23375, G155_10110, G155_01815, G155_06685, G155_02650; long-chain-acyl-CoA dehydrogenase: G155_22565, G155_12820.
18) trans-Oct-2-enoyl-CoA <=> (S)-3-Hydroxyoctanoyl-CoA. (S)-3-Hydroxyoctanoyl-CoA <=> trans-Oct-2-enoyl-CoA + H2O (R04746, EC 4.2.1.17). Catalysed by enoyl-CoA hydratase: G155_22985, G155_20175, G155_14235, G155_11180; 3-hydroxyacyl-CoA dehydrogenase / enoyl-CoA hydratase / 3-hydroxybutyryl-CoA epimerase: G155_05695.
19) (S)-3-Hydroxyoctanoyl-CoA <=> 3-Oxooctanoyl-CoA. (S)-3-Hydroxyoctanoyl-CoA + NAD+ <=> 3-Oxooctanoyl-CoA + NADH + H+ (R04745, EC 1.1.1.35). Catalysed by 3-hydroxyacyl-CoA dehydrogenase: G155_00535; 3-hydroxyacyl-CoA dehydrogenase / enoyl-CoA hydratase / 3-hydroxybutyryl-CoA epimerase: G155_05695.
20) 3-Oxooctanoyl-CoA <=> Hexanoyl-CoA + Acetyl-CoA. Hexanoyl-CoA + Acetyl-CoA <=> CoA + 3-Oxooctanoyl-CoA (R04747, EC 2.3.1.16). Catalysed by acetyl-CoA acyltransferase: G155_26180, G155_26270, G155_23055, G155_01880, G155_12420, G155_20710, G155_22575, G155_13635, G155_20900.
21) Hexanoyl-CoA => trans-Hex-2-enoyl-CoA. Hexanoyl-CoA + FAD <=> trans-Hex-2-enoyl-CoA + FADH2 (R04751, EC 1.3.3.6, 1.3.8.7, 1.3.8.8). Catalysed by acyl-CoA oxidase: G155_19035; acyl-CoA dehydrogenase: G155_00435, G155_10170, G155_24320, G155_11885, G155_20670, G155_01865, G155_04155, G155_09760, G155_20705, G155_20725, G155_23375, G155_10110, G155_01815, G155_06685, G155_02650; long-chain-acyl-CoA dehydrogenase: G155_22565, G155_12820.
22) trans-Hex-2-enoyl-CoA <=> (S)-Hydroxyhexanoyl-CoA. (S)-Hydroxyhexanoyl-CoA <=> trans-Hex-2-enoyl-CoA + H2O (R04749, EC 4.2.1.17). Catalysed by enoyl-CoA hydratase: G155_22985, G155_20175, G155_14235, G155_11180; 3-hydroxyacyl-CoA dehydrogenase / enoyl-CoA hydratase / 3-hydroxybutyryl-CoA epimerase: G155_05695.
23) (S)-Hydroxyhexanoyl-CoA <=> 3-Oxohexanoyl-CoA. (S)-Hydroxyhexanoyl-CoA + NAD+ <=> 3-Oxohexanoyl-CoA + NADH + H+ (R04748, EC 1.1.1.35). Catalysed by 3-hydroxyacyl-CoA dehydrogenase: G155_00535; 3-hydroxyacyl-CoA dehydrogenase / enoyl-CoA hydratase / 3-hydroxybutyryl-CoA epimerase: G155_05695.
24) 3-Oxohexanoyl-CoA <=> Butanoyl-CoA + Acetyl-CoA. Acetyl-CoA + Butanoyl-CoA <=> CoA + 3-Oxohexanoyl-CoA (R01177, EC 2.3.1.16, 2.3.1.9). Catalysed by acetyl-CoA C-acetyltransferase: G155_22965, G155_10630, G155_16405, G155_05690, G155_06395, G155_01955, G155_04795, G155_21215, G155_01490, G155_24470, G155_26180, G155_26270; acetyl-CoA acyltransferase: G155_26180, G155_26270, G155_23055, G155_01880, G155_12420, G155_20710, G155_22575, G155_13635, G155_20900.
25) Butanoyl-CoA => Crotonoyl-CoA. Butanoyl-CoA + FAD <=> FADH2 + Crotonoyl-CoA (R01175, EC 1.3.3.6, 1.3.8.7). Catalysed by acyl-CoA oxidase: G155_19035; acyl-CoA dehydrogenase: G155_00435, G155_10170, G155_24320, G155_11885, G155_20670, G155_01865, G155_04155, G155_09760, G155_20705, G155_20725, G155_23375, G155_10110, G155_01815, G155_06685, G155_02650.
26) Crotonoyl-CoA <=> (S)-3-Hydroxybutanoyl-CoA. (S)-3-Hydroxybutanoyl-CoA <=> Crotonoyl-CoA + H2O (R03026, EC 4.2.1.17). Catalysed by enoyl-CoA hydratase: G155_22985, G155_20175, G155_14235, G155_11180; 3-hydroxyacyl-CoA dehydrogenase / enoyl-CoA hydratase / 3-hydroxybutyryl-CoA epimerase: G155_05695.
27) (S)-3-Hydroxybutanoyl-CoA <=> Acetoacetyl-CoA. (S)-3-Hydroxybutanoyl-CoA + NAD+ <=> Acetoacetyl-CoA + NADH + H+ (R01975, EC 1.1.1.35). Catalysed by 3-hydroxyacyl-CoA dehydrogenase: G155_00535; 3-hydroxyacyl-CoA dehydrogenase / enoyl-CoA hydratase / 3-hydroxybutyryl-CoA epimerase: G155_05695.
28) Acetoacetyl-CoA <=> Acetyl-CoA. 2 Acetyl-CoA <=> CoA + Acetoacetyl-CoA (R00238, EC 2.3.1.16, 2.3.1.9). Catalysed by acetyl-CoA C-acetyltransferase: G155_22965, G155_10630, G155_16405, G155_05690, G155_06395, G155_01955, G155_04795, G155_21215, G155_01490, G155_24470, G155_26180, G155_26270; acetyl-CoA acyltransferase: G155_26180, G155_26270, G155_23055, G155_01880, G155_12420, G155_20710, G155_22575, G155_13635, G155_20900.

Further reactions:
Hexadecanoic acid <=> Palmitoyl-CoA. ATP + Hexadecanoic acid + CoA <=> AMP + Palmitoyl-CoA + Diphosphate (R01280, EC 6.2.1.3). Catalysed by long-chain-fatty-acid---CoA ligase: G155_01870, G155_18165, G155_20930, G155_28605, G155_10610.
(S)-3-Hydroxybutanoyl-CoA <=> (R)-3-Hydroxybutanoyl-CoA (R03276, EC 5.1.2.3). Catalysed by 3-hydroxyacyl-CoA dehydrogenase / enoyl-CoA hydratase / 3-hydroxybutyryl-CoA epimerase: G155_05695.
Acyl-carrier protein + Long-chain fatty acid <=> Long-chain acyl-[acyl-carrier protein]. ATP + Long-chain fatty acid + Acyl-carrier protein <=> AMP + Diphosphate + Long-chain acyl-[acyl-carrier protein] (R01406, EC 6.2.1.20). Catalysed by long-chain-fatty-acid--[acyl-carrier-protein] ligase: G155_10380, G155_19980.
Glutaryl-CoA => Crotonoyl-CoA. Glutaryl-CoA + FAD <=> FADH2 + Crotonoyl-CoA + CO2 (R02487, EC 1.3.8.6). Catalysed by glutaryl-CoA dehydrogenase: G155_07945, G155_09885.
Primary alcohol <=> Aldehyde. Primary alcohol + NAD+ <=> Aldehyde + NADH + H+ (R00623, EC 1.1.1.1). Catalysed by S-(hydroxymethyl)glutathione dehydrogenase / alcohol dehydrogenase: G155_00805, G155_02670, G155_05085; acetaldehyde dehydrogenase / alcohol dehydrogenase: G155_01155; alcohol dehydrogenase, propanol-preferring: G155_19095, G155_02315.
Aldehyde <=> Fatty acid. Aldehyde + NAD+ + H2O <=> Fatty acid + NADH + H+ (R00631, EC 1.2.1.3). Catalysed by aldehyde dehydrogenase (NAD+): G155_10815, G155_05120, G155_20475, G155_20525, G155_01255, G155_01350, G155_13830, G155_04170, G155_12000.
Fatty acid => omega-Hydroxy fatty acid. Fatty acid + Oxygen + 2 Reduced rubredoxin + 2 H+ <=> omega-Hydroxy fatty acid + 2 Oxidized rubredoxin + H2O (R01347, EC 1.14.15.3). Catalysed by alkane 1-monooxygenase: G155_09390.
Oxidized rubredoxin => Reduced rubredoxin. 2 Reduced rubredoxin + NAD+ + H+ <=> 2 Oxidized rubredoxin + NADH (R02000, EC 1.18.1.3). Catalysed by 3-phenylpropionate/trans-cinnamate dioxygenase ferredoxin reductase component: G155_08415, G155_23245, G155_16390.
Reduced rubredoxin + Alkane => Primary alcohol + Oxidized rubredoxin. Alkane + 2 Reduced rubredoxin + Oxygen + 2 H+ <=> 2 Oxidized rubredoxin + Primary alcohol + H2O (R02281, EC 1.14.15.3). Catalysed by alkane 1-monooxygenase: G155_09390.

Modules complete in this genome:
beta-Oxidation, acyl-CoA synthesis (M00086)
beta-Oxidation (M00087)
